Pathway: Peroxisome - Campylobacter coli 76339
KEGG pathway ccol04146
Organism: Campylobacter coli 76339 (Prokaryotes > Bacteria > Campylobacterota > Campylobacter)
The steps and any description are KEGG's general ones. This genome's genes are matched to them by orthology.
Class: Cellular Processes > Transport and catabolism

[Genes]
* Isocitrate dehydrogenase [NADP] (BN865_15560c): Monomeric isocitrate dehydrogenase [NADP] [K00031; EC 1.1.1.42]
* BN865_07510c: Catalase [K03781; EC 1.11.1.6]
* BN865_02390c: Superoxide dismutase [Fe] [K04564; EC 1.15.1.1]
